A KEGG organism pathway
Organism: Bifidobacterium breve S27 (Prokaryotes > Bacteria > Actinomycetota > Bifidobacterium)
Projected from a reference pathway through KEGG orthologs, so not all of it need apply to this organism.

[Reactions]
Phenylpyruvate <=> L-Phenylalanine. L-Phenylalanine + 2-Oxoglutarate <=> Phenylpyruvate + L-Glutamate (R00694, EC 2.6.1.1, 2.6.1.9). Catalysed by aspartate aminotransferase: aspC (BS27_1724); histidinol-phosphate aminotransferase: hisC (BS27_1307); aspartate aminotransferase: BS27_0990.

This pathway is Phenylalanine metabolism - Bifidobacterium breve S27.
KEGG pathway bbrs00360
Class: Metabolism > Amino acid metabolism
